# Mismatch repair - Spirosoma sp. SC4-14
KEGG pathway spio03430
Organism: Spirosoma sp. SC4-14 (Prokaryotes > Bacteria > Bacteroidota > Spirosoma)
Derived from the reference map by orthology, which does not show that the pathway is active here.
Only part of this genome's gene assignments is listed here.
Class: Genetic Information Processing > Replication and repair

## Genes
- ligA (WBJ53_10790): DNA ligase (NAD+) [K01972; EC 6.5.1.2]
- dnaE (WBJ53_21780): DNA polymerase III subunit alpha [K02337; EC 2.7.7.7]
- dnaN (WBJ53_29260): DNA polymerase III subunit beta [K02338; EC 2.7.7.7]
- WBJ53_16835: DNA polymerase III subunit delta [K02341; EC 2.7.7.7]
- WBJ53_20435: 3'-5' exonuclease [K02342; EC 2.7.7.7]
- ssb (WBJ53_28155): single-strand DNA-binding protein [K03111]
- mutS (WBJ53_20365): DNA mismatch repair protein MutS [K03555]
- mutL (WBJ53_02140): DNA mismatch repair protein MutL [K03572]
- xseB (WBJ53_20525): exodeoxyribonuclease VII small subunit [K03602; EC 3.1.11.6]
- recJ (WBJ53_05135): single-stranded-DNA-specific exonuclease [K07462; EC 3.1.-.-]
